Path2Models BMID000000141032: Porphyrin and chlorophyll metabolism
Organism: Ralstonia solanacearum (strain GMI1000)
51 reactions and 55 genes.
The model assigns no subsystems; reactions are grouped by the KEGG pathway of their KEGG reaction, so a group may be only a fragment of its pathway. Arrows are two-way because the pipeline did not curate directions.

1. protoheme IX farnesyltransferase (MNXR55622_i), EC 2.5.1.-
   H2O + heme b + Farnesyl diphosphate ⇌ diphosphate(3-) + ferroheme o  (intracellular)
   Genes: RSc0372 or MetaCyc_GCVU_373_MONOMER

2. R07412 (MNXR2936_i)
   ferroheme o ⇌ heme a  (intracellular)
   Genes: RSc0371

3. L-glutamate:tRNA(Glu) ligase (AMP-forming) (MNXR48752_i), EC 6.1.1.17, 6.1.1.24
   ATP + L-glutamate + tRNA(Glu) ⇌ diphosphate(3-) + AMP + L-glutamyl-tRNA(Glu)  (intracellular)
   Genes: RSc1179 or MetaCyc_GCVU_1193_MONOMER

4. L-glutamate-semialdehyde: NADP+ oxidoreductase(L-glutamyl-tRNA(Glu)-forming) (MNXR48203_i), EC 1.2.1.70
   H(+) + NADPH + L-glutamyl-tRNA(Glu) ⇌ (S)-4-amino-5-oxopentanoic acid zwitterion + NADP(+) + tRNA(Glu)  (intracellular)
   Genes: RSc2900 or MetaCyc_GCVU_2948_MONOMER

5. (S)-4-Amino-5-oxopentanoate 4,5-aminomutase (MNXR2422_i), EC 5.4.3.8
   5-aminolevulinate ⇌ (S)-4-amino-5-oxopentanoic acid zwitterion  (intracellular)
   Genes: RSc0666 or MetaCyc_GCVU_669_MONOMER

6. magnesium-protoporphyrin-IX 13-monomethyl ester,NADPH:oxygen oxidoreductase (hydroxylating) (MNXR51738_i), EC 1.14.13.81
   H2O + NADP(+) + 131-hydroxy-magnesium-protoporphyrin IX 13-monomethyl ester ⇌ H(+) + dioxygen + NADPH + magnesium-protoporphyrin IX 13-monomethyl ester  (intracellular)

7. S-adenosyl-L-methionine:magnesium-protoporphyrin-IX O-methyltransferase (MNXR51131_i), EC 2.1.1.11
   S-adenosyl-L-homocysteine + magnesium-protoporphyrin IX 13-monomethyl ester ⇌ S-adenosyl-L-methionine + Mg-protoporphyrin  (intracellular)

8. coproporphyrinogen-III:S-adenosyl-L-methionine oxidoreductase(decarboxylating) (MNXR1273_i), EC 1.3.99.22
   2 CO(2) + 2 5'-deoxyadenosine + protoporphyrinogen(2-) + 2 L-methionine zwitterion ⇌ 2 S-adenosyl-L-methionine + coproporphyrinogen III(4-)  (intracellular)
   Genes: RSc2161 or RSc3284 or RSc2192

9. S-adenosyl-L-methionine:uroporphyrin-III C-methyltransferase (MNXR32574_i), EC 2.1.1.107
   H(+) + 2 S-adenosyl-L-homocysteine + dihydrosirohydrochlorin ⇌ 2 S-adenosyl-L-methionine + uroporphyrinogen III(8-)  (intracellular)
   Genes: RSc2356 or RSc2420

10. S-adenosyl-L-methionine:cobalt-factor-II C20-methyltransferase (MNXR59918_i), EC 2.1.1.151
   H(+) + S-adenosyl-L-homocysteine + cobalt-factor III ⇌ S-adenosyl-L-methionine + cobalt-sirohydrochlorin  (intracellular)
   Genes: RSp0621

11. cobalt-precorrin-4 methyltransferase (MNXR30918_i), EC 2.1.1.133
   H(+) + S-adenosyl-L-homocysteine + cobalt-precorrin 5 ⇌ S-adenosyl-L-methionine + cobalt-precorrin 4  (intracellular)
   Genes: RSp0620

12. S-adenosyl-L-methionine:precorrin-4 C20-methyltransferase (MNXR32098_i), EC 2.1.1.130
   H(+) + precorrin-3A(7-) + S-adenosyl-L-homocysteine ⇌ S-adenosyl-L-methionine + dihydrosirohydrochlorin  (intracellular)
   Genes: RSp0621

13. S-adenosyl-L-methionine:precorrin-4 C11 methyltransferase (MNXR4113_i), EC 2.1.1.133
   H(+) + precorrin-5(8-) + S-adenosyl-L-homocysteine ⇌ precorrin-4(8-) + S-adenosyl-L-methionine  (intracellular)
   Genes: RSp0620 or MetaCyc_GCVU_4124_MONOMER

14. S-Adenosyl-L-methionine:1-precorrin-6Y C5,15-methyltransferase (C-12-decarboxylating) (MNXR32100_i), EC 2.1.1.132
   2 H(+) + CO(2) + precorrin-8X(7-) + 2 S-adenosyl-L-homocysteine ⇌ 2 S-adenosyl-L-methionine + precorrin-6B  (intracellular)
   Genes: RS03743 or MetaCyc_GCVU_4128_MONOMER

15. S-adenosyl-L-methionine:cobalt-precorrin-5B (C1)-methyltransferase (MNXR60511_i), EC 2.1.1.195
   2 H(+) + S-adenosyl-L-homocysteine + cobalt-precorrin-6A ⇌ S-adenosyl-L-methionine + Cobalt-precorrin 5B  (intracellular)
   Genes: RSp0622

16. cobalt-precorrin 5A acylhydrolase (MNXR60510_i), EC 3.7.1.12
   H(+) + acetaldehyde + Cobalt-precorrin 5B ⇌ 2 H(+) + H2O + cobalt-precorrin 5  (intracellular)
   Genes: RSp0619

17. sirohydrochlorin cobalt-lyase (MNXR59917_i), EC 4.99.1.3
   H(+) + cobalt-sirohydrochlorin ⇌ Co(2+) + sirohydrochlorin  (intracellular)
   Genes: RSc2418

18. hydrogenobyrinic-acid-a,c-diamide:cobalt cobalt-ligase (ADP-forming) (MNXR55153_i), EC 6.6.1.2
   H2O + ATP + Co(2+) + hydrogenobyrinate a,c-diamide ⇌ 3 H(+) + ADP + phosphate + cob(II)yrinic acid a,c diamide(4-)  (intracellular)
   Genes: RSp0626

19. cobyrinate:L-glutamine amido-ligase (ADP-forming) (MNXR36227_i), EC 6.3.5.11
   2 H(+) + 2 ADP + 2 L-glutamate + 2 phosphate + cob(II)yrinic acid a,c diamide(4-) ⇌ cob(II)yrinate(6-) + 2 H2O + 2 ATP + 2 L-glutamine zwitterion  (intracellular)
   Genes: RSp0615

20. R05814 (MNXR55166_i), EC 5.4.1.2
   cob(II)yrinate(6-) ⇌ cobalt-precorrin-8X  (intracellular)
   Genes: RS03744

21. R05224 (MNXR36169_i), EC 6.3.5.9
   2 H2O + 2 ATP + 2 L-glutamine zwitterion + hydrogenobyrinate ⇌ 2 H(+) + 2 ADP + 2 L-glutamate + 2 phosphate + hydrogenobyrinate a,c-diamide  (intracellular)
   Genes: RSp0615 or MetaCyc_GCVU_4119_MONOMER

22. R05225 (MNXR36170_i), EC 6.3.5.10
   4 H(+) + 4 ADP + adenosylcobyrate + 4 L-glutamate + 4 phosphate ⇌ adenosylcob(III)yrinate a,c-diamide + 4 H2O + 4 ATP + 4 L-glutamine zwitterion  (intracellular)
   Genes: RSc2390 or MetaCyc_GCVU_2431_MONOMER

23. ATP:cob(I)yrinic acid-a,c-diamide Cobeta-adenosyltransferase (MNXR55175_i), EC 2.5.1.17
   H(+) + ATP + Cob(I)yrinate a,c diamide ⇌ adenosylcob(III)yrinate a,c-diamide + triphosphate(4-)  (intracellular)
   Genes: RSc2663 or RSp0616

24. ATP:cobinamide Cobeta-adenosyltransferase (MNXR1053_i), EC 2.5.1.17
   H(+) + cob(I)inamide + ATP ⇌ triphosphate(4-) + adenosylcobinamide  (intracellular)
   Genes: RSc2663 or RSp0616 or MetaCyc_GCVU_4120_MONOMER

25. R05221 (MNXR495_i), EC 2.7.1.156
   H(+) + ADP + adenosylcobinamide phosphate(1-) ⇌ ATP + adenosylcobinamide  (intracellular)
   Genes: RSc2391

26. R06558 (MNXR60183_i), EC 2.7.1.156
   H(+) + GTP + adenosylcobinamide ⇌ H(+) + GDP(2-) + adenosylcobinamide phosphate(1-)  (intracellular)
   Genes: RSc2391

27. R05222 (MNXR356_i), EC 2.7.7.62
   H(+) + GTP + adenosylcobinamide phosphate(1-) ⇌ diphosphate(3-) + adenosylcobinamide-GDP  (intracellular)
   Genes: RSc2391

28. R05223 (MNXR496_i), EC 2.7.8.26
   H(+) + GMP(3-) + adenosylcobalamin ⇌ adenosylcobinamide-GDP + alpha-ribazole  (intracellular)
   Genes: RSc2396 or MetaCyc_GCVU_2437_MONOMER

29. R04594 (MNXR4671_i), EC 3.1.3.73
   alpha-ribazole + phosphate ⇌ alpha-ribazole 5'-phosphate(2-) + H2O  (intracellular)
   Genes: RSc2395

30. Nicotinate-nucleotide:dimethylbenzimidazole phospho-D-ribosyltransferase (MNXR3837_i), EC 2.4.2.21
   H(+) + alpha-ribazole 5'-phosphate(2-) + nicotinate ⇌ 5,6-dimethylbenzimidazole + nicotinate beta-D-ribonucleotide  (intracellular)
   Genes: RSc2397 or MetaCyc_GCVU_2438_MONOMER

31. adenosylcobyric acid:(R)-1-aminopropan-2-yl phosphate ligase (MNXR469_i), EC 6.3.1.10
   H(+) + ADP + adenosylcobinamide phosphate(1-) + phosphate ⇌ (R)-1-ammoniopropan-2-yl phosphate(1-) + ATP + adenosylcobyrate  (intracellular)
   Genes: RSc0938 or RSc2392 or RSc2393

32. adenosylcobyric acid:(R)-1-aminopropan-2-ol ligase (ADP-forming) (MNXR468_i), EC 6.3.1.10
   H(+) + adenosylcobinamide + ADP + phosphate ⇌ (2R)-2-hydroxypropylammonium + ATP + adenosylcobyrate  (intracellular)
   Genes: RSc0938 or RSc2392 or RSc2393

33. adenosylcobinamide amidohydrolase (MNXR494_i), EC 3.5.1.90
   H2O + adenosylcobinamide ⇌ (2R)-2-hydroxypropylammonium + adenosylcobyrate  (intracellular)
   Genes: RSc0938 or RSc2392 or RSc2393

34. L-threonine-O-3-phosphate carboxy-lyase (MNXR5061_i), EC 4.1.1.81
   H(+) + O-phosphonato-L-threonine(2-) ⇌ CO(2) + (R)-1-ammoniopropan-2-yl phosphate(1-)  (intracellular)
   Genes: MetaCyc_GCVU_944_MONOMER or MetaCyc_GCVU_2434_MONOMER

35. Coproporphyrinogen:oxygen oxidoreductase(decarboxylating) (MNXR1272_i), EC 1.3.3.3
   2 H(+) + dioxygen + coproporphyrinogen III(4-) ⇌ 2 CO(2) + 2 H2O + protoporphyrinogen(2-)  (intracellular)
   Genes: RSc2192 or RSc2161 or RSc3284 or MetaCyc_GCVU_2199_MONOMER or MetaCyc_GCVU_2231_MONOMER or MetaCyc_GCVU_3345_MONOMER

36. Uroporphyrinogen-III carboxy-lyase (MNXR5288_i), EC 4.1.1.37
   4 H(+) + uroporphyrinogen III(8-) ⇌ 4 CO(2) + coproporphyrinogen III(4-)  (intracellular)
   Genes: RSc3303 or MetaCyc_GCVU_3364_MONOMER

37. Uroporphyrinogen I carboxy-lyase (MNXR5289_i), EC 4.1.1.37
   4 H(+) + uroporphyrinogen I ⇌ 4 CO(2) + coproporphyrinogen I  (intracellular)
   Genes: RSc3303 or MetaCyc_GCVU_3364_MONOMER

38. protoporphyrinogen-IX:oxygen oxidoreductase (MNXR56673_i), EC 1.3.3.4
   3 hydrogen peroxide + Protoporphyrin ⇌ protoporphyrinogen(2-) + 3 dioxygen  (intracellular)

39. magnesium-protoporphyrin-IX 13-monomethyl ester,NADPH:oxygen oxidoreductase (hydroxylating) (MNXR37660_i), EC 1.14.13.81
   2 H2O + NADP(+) + 131-oxo-magnesium-protoporphyrin IX 13-monomethyl ester ⇌ H(+) + dioxygen + NADPH + 131-hydroxy-magnesium-protoporphyrin IX 13-monomethyl ester  (intracellular)

40. magnesium-protoporphyrin-IX 13-monomethyl ester,NADPH:oxygen oxidoreductase (hydroxylating) (MNXR37661_i), EC 1.14.13.81
   2 H2O + NADP(+) + divinyl protochlorophyllide a ⇌ H(+) + dioxygen + NADPH + 131-oxo-magnesium-protoporphyrin IX 13-monomethyl ester  (intracellular)

41. Fe(II):oxygen oxidoreductase (MNXR2250_i), EC 1.16.3.1
   4 H(+) + 4 Fe(2+) + dioxygen ⇌ 4 Fe(3+) + 2 H2O  (intracellular)
   Genes: MetaCyc_GCVU_2330_MONOMER

42. ATP:cob(I)alamin Co-beta-adenosyltransferase (MNXR39725_i), EC 2.5.1.17
   H(+) + ATP + cob(I)alamin ⇌ triphosphate(4-) + adenosylcobalamin  (intracellular)
   Genes: MetaCyc_GCVU_4120_MONOMER

43. Hydroxymethylbilane hydro-lyase(cyclizing) (MNXR5287_i), EC 4.2.1.75
   H2O + uroporphyrinogen III(8-) ⇌ preuroporphyrinogen(8-)  (intracellular)
   Genes: RSc2356

44. porphobilinogen:(4-[2-carboxyethyl]-3-[carboxymethyl]pyrrol-2-yl)methyltransferase (hydrolysing) (MNXR2980_i), EC 2.5.1.61, 4.2.1.24, 4.3.1.8
   H2O + 4 porphobilinogen(1-) ⇌ 4 NH4(+) + preuroporphyrinogen(8-)  (intracellular)
   Genes: RSc2357

45. Magnesium-protoporphyrin IX chelatase (MNXR55730_i), EC 6.6.1.1
   H2O + ATP + Mg(2+) + Protoporphyrin ⇌ 3 H(+) + ADP + phosphate + Mg-protoporphyrin  (intracellular)
   Genes: RS03742 or MetaCyc_GCVU_339_MONOMER

46. Chlorophyllide-a:NADP+ 7,8-oxidoreductase (MNXR38018_i), EC 1.3.1.33
   H(+) + NADPH + monovinyl protochlorophyllide a ⇌ NADP(+) + chlorophyllide a  (intracellular)

47. ATP-dependent ferredoxin:protochlorophyllide-a 7,8-oxidoreductase (MNXR60060_i), EC 1.3.7.7
   reduced ferredoxin + 2 ATP + chlorophyllide a ⇌ oxidized ferredoxin + 2 ADP + 2 phosphate + monovinyl protochlorophyllide a  (intracellular)

48. chlorophyllide-a:NADP+ oxidoreductase (MNXR38021_i), EC 1.3.1.33, 1.3.1.75
   H(+) + NADPH + divinyl protochlorophyllide a ⇌ NADP(+) + monovinyl protochlorophyllide a  (intracellular)

49. protoheme ferro-lyase (protoporphyrin-forming) (MNXR55401_i), EC 4.99.1.1
   2 H(+) + heme b ⇌ Fe(2+) + Protoporphyrin  (intracellular)
   Genes: RSc2643 or MetaCyc_GCVU_2685_MONOMER

50. 5-aminolevulinate hydro-lyase (adding 5-aminolevulinate and cyclizing; porphobilinogen-forming) (MNXR4380_i), EC 4.2.1.24
   H(+) + 2 H2O + porphobilinogen(1-) ⇌ 2 5-aminolevulinate  (intracellular)
   Genes: RSc2989 or MetaCyc_GCVU_3038_MONOMER

51. Precorrin 8X 11,12-methylmutase (MNXR32101_i), EC 5.4.1.2
   H(+) + precorrin-8X(7-) ⇌ hydrogenobyrinate  (intracellular)
   Genes: RS03744

Genes: RSc2161, RSc3284, RSc2192, MetaCyc_GCVU_2199_MONOMER, MetaCyc_GCVU_2231_MONOMER, MetaCyc_GCVU_3345_MONOMER, RSc0372, MetaCyc_GCVU_373_MONOMER, RSc2643, MetaCyc_GCVU_2685_MONOMER, RS03742, MetaCyc_GCVU_339_MONOMER, RSc3303, MetaCyc_GCVU_3364_MONOMER, RSc2356, RSc2420, RSc2357, RSc2989, MetaCyc_GCVU_3038_MONOMER, RSc0666, MetaCyc_GCVU_669_MONOMER, RSc2900, MetaCyc_GCVU_2948_MONOMER, RSc1179, MetaCyc_GCVU_1193_MONOMER, RSc2418, RSp0621, RSp0620, MetaCyc_GCVU_4124_MONOMER, RS03744, RSp0615, MetaCyc_GCVU_4119_MONOMER, RSp0626, RSc2663, RSp0616, RSc2390, MetaCyc_GCVU_2431_MONOMER, MetaCyc_GCVU_4120_MONOMER, RSc2391, RSc2396, MetaCyc_GCVU_2437_MONOMER, RSc2395, RSc2397, MetaCyc_GCVU_2438_MONOMER, RSc0371, RSc0938, RSc2392, RSc2393, RS03743, MetaCyc_GCVU_4128_MONOMER, RSp0619, RSp0622, MetaCyc_GCVU_944_MONOMER, MetaCyc_GCVU_2434_MONOMER, MetaCyc_GCVU_2330_MONOMER